One subsystem of P3_A10 (Mvgnu/glyclact), a genome-scale metabolic model of an organism or community that the file does not name: 185 reactions and 244 genes (part 1 of 2).
The model file names no subsystems; reactions are grouped by the subsystem or pathway that their identifiers have in BiGG, VMH, KEGG or MetaCyc, so a group may be only a fragment of its pathway.

- 2 Hydroxymethyl phenol [extracellular space] + H+ [extracellular space] <-> 2 Hydroxymethyl phenol [cytosol] + H+ [cytosol]. 2  hydroxymethyl phenol transport inout via proton symport, no gene assigned.
- 2-Phosphoglycolate [extracellular space] + H+ [extracellular space] <-> 2-Phosphoglycolate [cytosol] + H+ [cytosol]. 2 Phosphoglycolate transport inout via proton symport, no gene assigned.
- Guanosine 3 phosphate [extracellular space] <-> Guanosine 3 phosphate [cytosol]. 3GMP transport via diffusion (extracellular to cytoplasm), no gene assigned.
- 5-Dehydro-D-gluconate [extracellular space] <-> 5-Dehydro-D-gluconate [cytosol]. 5-Dehydro-D-gluconate transport (transport mechanism unknown - evidence from biolog data), no gene assigned.
- L Arabinitol [extracellular space] <-> L Arabinitol [cytosol]. L arabinitol transport via passive diffusion, no gene assigned.
- N-Acetyl-D-glucosamine [extracellular space] + Phosphoenolpyruvate [cytosol] -> N-Acetyl-D-glucosamine 6-phosphate [cytosol] + Pyruvate [cytosol]. N-Acetyl-D-glucosamine transport via PEP:Pyr PTS, encoded by HBJIPAMK_03630 or HBJIPAMK_06000 or (HBJIPAMK_00768 and HBJIPAMK_00769 and HBJIPAMK_02555) or (HBJIPAMK_00768 and HBJIPAMK_00769 and HBJIPAMK_04999).
- D-Galactose [extracellular space] + Phosphoenolpyruvate [cytosol] <-> D-Galactose 6-phosphate [cytosol] + Pyruvate [cytosol]. Galactose transport via PTS, encoded by HBJIPAMK_00768 and HBJIPAMK_00769.
- L-Alanine [extracellular space] + ATP [cytosol] + H2O [cytosol] -> ADP [cytosol] + L-Alanine [cytosol] + H+ [cytosol] + Phosphate [cytosol]. L-alanine transport via ABC system, encoded by HBJIPAMK_01446 or HBJIPAMK_04152 or HBJIPAMK_05128.
- D-Allose [extracellular space] <-> D-Allose [cytosol]. D-Allose transport (transport mechanism unknown - evidence from biolog data), no gene assigned.
- AMP [extracellular space] + H+ [extracellular space] -> AMP [cytosol] + H+ [cytosol]. AMP transport inout via proton symport, no gene assigned.
- Arbutin 6-phosphate [extracellular space] <-> Arbutin 6-phosphate [cytosol]. ARBT6Pt, no gene assigned.
- Arbutin [extracellular space] + Phosphoenolpyruvate [cytosol] -> Arbutin 6-phosphate [cytosol] + Pyruvate [cytosol]. Arbutin transport via PEPPyr PTS, encoded by HBJIPAMK_02556 or (HBJIPAMK_00768 and HBJIPAMK_00769) or (HBJIPAMK_00768 and HBJIPAMK_00769 and HBJIPAMK_05522).
- L-Arabinose [extracellular space] + ATP [cytosol] + H2O [cytosol] -> ADP [cytosol] + L-Arabinose [cytosol] + H+ [cytosol] + Phosphate [cytosol]. L-arabinose transport via ABC system (EC 3.6.3.17), encoded by HBJIPAMK_05770 or (HBJIPAMK_03145 and HBJIPAMK_04177 and HBJIPAMK_04178).
- L-Arabinose [extracellular space] + H+ [extracellular space] -> L-Arabinose [cytosol] + H+ [cytosol]. L-arabinose transport via proton symport, encoded by HBJIPAMK_04177.
- L-Ascorbate [extracellular space] + Phosphoenolpyruvate [cytosol] -> L-ascorbate-6-phosphate [cytosol] + Pyruvate [cytosol]. L-ascorbate transport via PEP:Pyr PTS, encoded by HBJIPAMK_00768 and HBJIPAMK_00769.
- L-Aspartate [extracellular space] + ATP [cytosol] + H2O [cytosol] -> ADP [cytosol] + L-Aspartate [cytosol] + H+ [cytosol] + Phosphate [cytosol]. L-aspartate transport via ABC system (EC 3.6.3.21), encoded by HBJIPAMK_01446 or HBJIPAMK_04152 or HBJIPAMK_05128 or (HBJIPAMK_01446 and HBJIPAMK_01447).
- Beta-Alanine [extracellular space] + H+ [extracellular space] -> Beta-Alanine [cytosol] + H+ [cytosol]. Beta Alanine transport in via proton symport, encoded by HBJIPAMK_01848.
- R R 2 3 Butanediol [cytosol] <-> R R 2 3 Butanediol [extracellular space]. R R  butanediol transport, no gene assigned.
- ATP [cytosol] + Biotin [extracellular space] + H2O [cytosol] -> ADP [cytosol] + Biotin [cytosol] + H+ [cytosol] + Phosphate [cytosol]. Biotin ABC transporter, encoded by HBJIPAMK_01018 and HBJIPAMK_01019 and HBJIPAMK_01020.
- ATP [cytosol] + Butanesulfonate [extracellular space] + H2O [cytosol] -> ADP [cytosol] + Butanesulfonate [cytosol] + H+ [cytosol] + Phosphate [cytosol]. Butanesulfonate transport via ABC system, encoded by HBJIPAMK_03820 and HBJIPAMK_03821 and HBJIPAMK_03822.
- ATP [cytosol] + Calcium [cytosol] + H2O [cytosol] -> ADP [cytosol] + Calcium [extracellular space] + H+ [cytosol] + Phosphate [cytosol]. Calcium efflux  via ABC system (EC 3.6.3.8), encoded by HBJIPAMK_02942.
- Calcium [cytosol] + H+ [extracellular space] -> Calcium [extracellular space] + H+ [cytosol]. Calcium transport inout via proton antiporter, encoded by HBJIPAMK_02571.
- ATP [cytosol] + Cadmium [cytosol] + H2O [cytosol] -> ADP [cytosol] + Cadmium [extracellular space] + H+ [cytosol] + Phosphate [cytosol]. Cadmium transport out via ABC system (EC 3.6.3.3, 3.6.3.46), encoded by HBJIPAMK_01192 or HBJIPAMK_02245.
- Cadmium [cytosol] + H+ [extracellular space] + Potassium [extracellular space] -> Cadmium [extracellular space] + H+ [cytosol] + Potassium [cytosol]. Cadminum transport out via antiport, encoded by HBJIPAMK_04581.
- Potassium [extracellular space] <-> Potassium [cytosol]. Potassium transport via uniport (facilitated diffusion), encoded by HBJIPAMK_03008.
- ATP [cytosol] + Cellobiose [extracellular space] + H2O [cytosol] -> ADP [cytosol] + Cellobiose [cytosol] + H+ [cytosol] + Phosphate [cytosol]. Cellobiose transport via ATP transporter, encoded by (HBJIPAMK_00589 and HBJIPAMK_05929 and HBJIPAMK_05930 and HBJIPAMK_05931) or (HBJIPAMK_00589 and HBJIPAMK_05928 and HBJIPAMK_05929 and HBJIPAMK_05930 and HBJIPAMK_05931).
- ATP [cytosol] + Choline [extracellular space] + H2O [cytosol] -> ADP [cytosol] + Choline [cytosol] + H+ [cytosol] + Phosphate [cytosol]. Choline transport via ABC system, encoded by HBJIPAMK_03119 or (HBJIPAMK_03971 and HBJIPAMK_03973) or (HBJIPAMK_03972 and HBJIPAMK_03973).
- ATP [cytosol] + Choline sulfate [extracellular space] + H2O [cytosol] -> ADP [cytosol] + Choline sulfate [cytosol] + H+ [cytosol] + Phosphate [cytosol]. Choline sulfate transport in via ABC system, encoded by HBJIPAMK_03972 and HBJIPAMK_03973.
- ATP [cytosol] + L-Carnitine [extracellular space] + H2O [cytosol] -> ADP [cytosol] + L-Carnitine [cytosol] + H+ [cytosol] + Phosphate [cytosol]. L-carnitine transport via ABC system, encoded by HBJIPAMK_03972 and HBJIPAMK_03973.
- Chromate [cytosol] + H+ [extracellular space] -> Chromate [extracellular space] + H+ [cytosol]. Chromate transport out via proton antiport, encoded by HBJIPAMK_01056 or HBJIPAMK_01057.
- ATP [cytosol] + Crotonobetaine [extracellular space] + H2O [cytosol] -> ADP [cytosol] + Crotonobetaine [cytosol] + H+ [cytosol] + Phosphate [cytosol]. Crotonobetaine transport in via ABC system, encoded by HBJIPAMK_04248 or (HBJIPAMK_03972 and HBJIPAMK_03973).
- ATP [cytosol] + L-Cysteine [extracellular space] + H2O [cytosol] -> ADP [cytosol] + L-Cysteine [cytosol] + H+ [cytosol] + Phosphate [cytosol]. L-cysteine transport via ABC system (EC 3.6.3.21), encoded by HBJIPAMK_01446 or HBJIPAMK_04152 or HBJIPAMK_05128.
- Cytidine [extracellular space] + H+ [extracellular space] -> Cytidine [cytosol] + H+ [cytosol]. Cytidine transport in via proton symport, encoded by HBJIPAMK_00110.
- Chloride [extracellular space] <-> Chloride [cytosol]. Major Facilitator(MFS) TCDB:2.A.1.14.6, no gene assigned.
- D-Alanine [extracellular space] + H+ [extracellular space] -> D-Alanine [cytosol] + H+ [cytosol]. D-alanine transport via proton symport, encoded by HBJIPAMK_02285 or HBJIPAMK_03791 or HBJIPAMK_04181.
- Dodecanoate (n-C12:0) [periplasm] + H+ [periplasm] -> Dodecanoate (n-C12:0) [cytosol] + H+ [cytosol]. Dodecanoate transport via proton symport, no gene assigned.
- Dextrin [extracellular space] + H+ [extracellular space] -> Dextrin [cytosol] + H+ [cytosol]. Dextrin transport in via proton symport, no gene assigned.
- Ala L asp L [extracellular space] + ATP [cytosol] + H2O [cytosol] -> ADP [cytosol] + Ala L asp L [cytosol] + H+ [cytosol] + Phosphate [cytosol]. Dipeptide transport via ABC system  ala asp, encoded by HBJIPAMK_02518 and HBJIPAMK_03225 and HBJIPAMK_03226 and HBJIPAMK_03227.
- ATP [cytosol] + Gly glu L [extracellular space] + H2O [cytosol] -> ADP [cytosol] + Gly glu L [cytosol] + H+ [cytosol] + Phosphate [cytosol]. Dipeptide transport via ABC system  gly glu, encoded by HBJIPAMK_02518 and HBJIPAMK_03225 and HBJIPAMK_03226 and HBJIPAMK_03227.
- ATP [cytosol] + H2O [cytosol] + Met L ala L C8H16N2O3S [extracellular space] -> ADP [cytosol] + H+ [cytosol] + Met L ala L C8H16N2O3S [cytosol] + Phosphate [cytosol]. Dipeptide transport via ABC system  met ala, encoded by HBJIPAMK_02518 and HBJIPAMK_03225 and HBJIPAMK_03226 and HBJIPAMK_03227.
- ATP [cytosol] + Gly asp L [extracellular space] + H2O [cytosol] -> ADP [cytosol] + Gly asp L [cytosol] + H+ [cytosol] + Phosphate [cytosol]. Dipeptide transport via ABC system  gly asp, encoded by HBJIPAMK_02518 and HBJIPAMK_03225 and HBJIPAMK_03226 and HBJIPAMK_03227.
- ATP [cytosol] + Gly pro L C7H12N2O3 [extracellular space] + H2O [cytosol] -> ADP [cytosol] + Gly pro L C7H12N2O3 [cytosol] + H+ [cytosol] + Phosphate [cytosol]. Dipeptide transport via ABC system  gly pro L, encoded by HBJIPAMK_02518 and HBJIPAMK_03225 and HBJIPAMK_03226 and HBJIPAMK_03227.
- ATP [cytosol] + Cys Gly [extracellular space] + H2O [cytosol] -> ADP [cytosol] + Cys Gly [cytosol] + H+ [cytosol] + Phosphate [cytosol]. Dipeptide transport via ABC system  cgly, encoded by HBJIPAMK_02518 and HBJIPAMK_03225 and HBJIPAMK_03226 and HBJIPAMK_03227.
- Ala L glu L [extracellular space] + ATP [cytosol] + H2O [cytosol] -> ADP [cytosol] + Ala L glu L [cytosol] + H+ [cytosol] + Phosphate [cytosol]. Dipeptide transport via ABC system  ala glu, encoded by HBJIPAMK_02518 and HBJIPAMK_03225 and HBJIPAMK_03226 and HBJIPAMK_03227.
- ATP [cytosol] + Gly asn L [extracellular space] + H2O [cytosol] -> ADP [cytosol] + Gly asn L [cytosol] + H+ [cytosol] + Phosphate [cytosol]. Dipeptide transport via ABC system  gly asn, encoded by HBJIPAMK_02518 and HBJIPAMK_03225 and HBJIPAMK_03226 and HBJIPAMK_03227.
- H+ [extracellular space] + D-Serine [extracellular space] -> H+ [cytosol] + D-Serine [cytosol]. D-serine transport via proton symport, encoded by HBJIPAMK_03791 or HBJIPAMK_04181.
- 1-deoxy-D-xylulose [extracellular space] <-> 1-deoxy-D-xylulose [periplasm]. 1-deoxy-d-xyluose transport, no gene assigned.
- ATP [cytosol] + Ethanesulfonate [extracellular space] + H2O [cytosol] -> ADP [cytosol] + Ethanesulfonate [cytosol] + H+ [cytosol] + Phosphate [cytosol]. Ethanesulfonate transport via ABC system, encoded by HBJIPAMK_03820 and HBJIPAMK_03821 and HBJIPAMK_03822.
- ATP [cytosol] + Fe2+ [extracellular space] + H2O [cytosol] -> ADP [cytosol] + Fe2+ [cytosol] + H+ [cytosol] + Phosphate [cytosol]. Iron (II) transport via ABC system, encoded by HBJIPAMK_01242 or HBJIPAMK_03490 or HBJIPAMK_04053 or HBJIPAMK_04354 or (HBJIPAMK_00046 and HBJIPAMK_02540) or (HBJIPAMK_02540 and HBJIPAMK_02774) or (HBJIPAMK_03140 and HBJIPAMK_03141 and HBJIPAMK_03142).
- ATP [cytosol] + Fe(III)dicitrate [extracellular space] + H2O [cytosol] -> ADP [cytosol] + 2 Citrate [cytosol] + Iron (Fe3+) [cytosol] + H+ [cytosol] + Phosphate [cytosol]. Iron transport from ferric-dicitrate via ABC system, encoded by HBJIPAMK_00046.
- Iron (Fe3+) [extracellular space] <-> Iron (Fe3+) [cytosol]. Ferric iron uptake, plasma membrane, encoded by HBJIPAMK_03537 or (HBJIPAMK_03536 and HBJIPAMK_05507).
- ATP [cytosol] + Iron (Fe3+) [extracellular space] + H2O [cytosol] -> ADP [cytosol] + Iron (Fe3+) [cytosol] + H+ [cytosol] + Phosphate [cytosol]. Iron (III) transport via ABC system (EC 3.6.3.30), encoded by HBJIPAMK_03786 or HBJIPAMK_03787 or HBJIPAMK_05584 or (HBJIPAMK_03786 and HBJIPAMK_03787).
- ATP [cytosol] + 2 Citrate [extracellular space] + Iron (Fe3+) [extracellular space] + H2O [cytosol] -> ADP [cytosol] + 2 Citrate [cytosol] + Iron (Fe3+) [cytosol] + H+ [cytosol] + Phosphate [cytosol]. Iron  III  dicitrate transport via ABC system, encoded by HBJIPAMK_03787 or HBJIPAMK_04298 or (HBJIPAMK_00956 and HBJIPAMK_06060) or (HBJIPAMK_03787 and HBJIPAMK_04298).
- Formate [extracellular space] + H+ [extracellular space] -> Formate [cytosol] + H+ [cytosol]. Formate transport in via proton symport, encoded by HBJIPAMK_05347.
- D-Fructose [extracellular space] + Phosphoenolpyruvate [cytosol] -> D-Fructose 1-phosphate [cytosol] + Pyruvate [cytosol]. D-fructose transport via PEP:Pyr PTS, encoded by HBJIPAMK_01346 or HBJIPAMK_06000 or (HBJIPAMK_00768 and HBJIPAMK_00769) or (HBJIPAMK_01346 and HBJIPAMK_06000) or (HBJIPAMK_00768 and HBJIPAMK_00769 and HBJIPAMK_01346).
- Fumarate [extracellular space] + H+ [extracellular space] -> Fumarate [cytosol] + H+ [cytosol]. Fumarate reversible transport via symport, encoded by HBJIPAMK_02192.
- D-Galactarate [extracellular space] <-> D-Galactarate [cytosol]. D-Galactarate transport (transport mechanism unknown - evidence from biolog data), no gene assigned.
- ATP [cytosol] + Galactomannan(n=4 repeat units mannose, alpha-1,4 man) [extracellular space] + H2O [cytosol] -> ADP [cytosol] + Galactomannan(n=4 repeat units mannose, alpha-1,4 man) [cytosol] + H+ [cytosol] + Phosphate [cytosol]. Galactomannan transport via ABC system, encoded by HBJIPAMK_01814 and HBJIPAMK_02518.
- ATP [cytosol] + Galactomannan(n=6 repeat units mannose, alpha-1,4 man) [extracellular space] + H2O [cytosol] -> ADP [cytosol] + Galactomannan(n=6 repeat units mannose, alpha-1,4 man) [cytosol] + H+ [cytosol] + Phosphate [cytosol]. Galactomannan transport via ABC system, encoded by HBJIPAMK_01814 and HBJIPAMK_02518.
- Galactitol [extracellular space] + Phosphoenolpyruvate [cytosol] -> Galactitol 1-phosphate [cytosol] + Pyruvate [cytosol]. Galactitol transport via PEP:Pyr PTS, encoded by HBJIPAMK_06000 or (HBJIPAMK_00768 and HBJIPAMK_00769).
- D-Galacturonate [extracellular space] <-> D-Galacturonate [cytosol]. D-Galacturonate transport (transport mechanism unknown - evidence from biolog data), no gene assigned.
- D-Galacturonate [extracellular space] + H+ [extracellular space] -> D-Galacturonate [cytosol] + H+ [cytosol]. D-galacturonate transport via proton symport, reversible, encoded by HBJIPAMK_00105.
- ATP [cytosol] + D-Galactose [extracellular space] + H2O [cytosol] -> ADP [cytosol] + D-Galactose [cytosol] + H+ [cytosol] + Phosphate [cytosol]. D-galactose transport via ABC system (EC 3.6.3.17), encoded by HBJIPAMK_00598 or (HBJIPAMK_00296 and HBJIPAMK_05032).
- D-Glucosamine [extracellular space] + Phosphoenolpyruvate [cytosol] -> D-Glucosamine 6-phosphate [cytosol] + Pyruvate [cytosol]. D-glucosamine transport via PEP:Pyr PTS, encoded by HBJIPAMK_00658 or HBJIPAMK_01008 or HBJIPAMK_01017 or (HBJIPAMK_00768 and HBJIPAMK_00769) or (HBJIPAMK_00768 and HBJIPAMK_00769 and HBJIPAMK_02555).
- ATP [cytosol] + Glucomannan (n=4 repeat units, glc beta-1,4 man) [extracellular space] + H2O [cytosol] -> ADP [cytosol] + Glucomannan (n=4 repeat units, glc beta-1,4 man) [cytosol] + H+ [cytosol] + Phosphate [cytosol]. Glucomannan transport via ABC system, encoded by HBJIPAMK_01814 and HBJIPAMK_02518.
- ATP [cytosol] + Glucomannan (n=6 repeat units, glc beta-1,4 man) [extracellular space] + H2O [cytosol] -> ADP [cytosol] + Glucomannan (n=6 repeat units, glc beta-1,4 man) [cytosol] + H+ [cytosol] + Phosphate [cytosol]. Glucomannan transport via ABC system, encoded by HBJIPAMK_01814 and HBJIPAMK_02518.
- D-Gluconate [extracellular space] + H+ [extracellular space] -> D-Gluconate [cytosol] + H+ [cytosol]. D-gluconate transport via proton symport, reversible, encoded by HBJIPAMK_01156.
- D-Glucuronate [extracellular space] + H+ [extracellular space] -> D-Glucuronate [cytosol] + H+ [cytosol]. D-glucuronate transport via proton symport, reversible, encoded by HBJIPAMK_00105.
- ATP [cytosol] + D-Glucose [extracellular space] + H2O [cytosol] -> ADP [cytosol] + D-Glucose [cytosol] + H+ [cytosol] + Phosphate [cytosol]. D-glucose transport via ABC system (EC 3.6.3.17), encoded by (HBJIPAMK_00296 and HBJIPAMK_05032) or (HBJIPAMK_01600 and HBJIPAMK_02051) or (HBJIPAMK_03146 and HBJIPAMK_03366 and HBJIPAMK_05494) or (HBJIPAMK_01600 and HBJIPAMK_01676 and HBJIPAMK_03155 and HBJIPAMK_04089).
- D-Glucose [extracellular space] + Phosphoenolpyruvate [cytosol] -> D-Glucose 6-phosphate [cytosol] + Pyruvate [cytosol]. D-glucose transport via PEP:Pyr PTS, encoded by HBJIPAMK_00658 or HBJIPAMK_06000 or (HBJIPAMK_00768 and HBJIPAMK_00769 and HBJIPAMK_00770) or (HBJIPAMK_00768 and HBJIPAMK_00769 and HBJIPAMK_02555) or (HBJIPAMK_00768 and HBJIPAMK_00769 and HBJIPAMK_01329 and HBJIPAMK_02555).
- ATP [cytosol] + L-Glutamine [extracellular space] + H2O [cytosol] -> ADP [cytosol] + L-Glutamine [cytosol] + H+ [cytosol] + Phosphate [cytosol]. L-glutamine transport via ABC system (EC 3.6.3.21), encoded by HBJIPAMK_00615 or HBJIPAMK_01446 or HBJIPAMK_04152 or HBJIPAMK_05128 or (HBJIPAMK_00732 and HBJIPAMK_01446) or (HBJIPAMK_04091 and HBJIPAMK_04092 and HBJIPAMK_04093 and HBJIPAMK_04094).
- ATP [cytosol] + Beta-1,3/1,4-glucan (Barley, n=6, Glc beta1->3,4 Glc) [extracellular space] + H2O [cytosol] -> ADP [cytosol] + Beta-1,3/1,4-glucan (Barley, n=6, Glc beta1->3,4 Glc) [cytosol] + H+ [cytosol] + Phosphate [cytosol]. Glucan transport via ATP transporter, encoded by HBJIPAMK_00589 and HBJIPAMK_03731.
- ATP [cytosol] + Beta-1,3/1,4-glucan (Barley, n=4, Glc beta1->3,4 Glc) [extracellular space] + H2O [cytosol] -> ADP [cytosol] + Beta-1,3/1,4-glucan (Barley, n=4, Glc beta1->3,4 Glc) [cytosol] + H+ [cytosol] + Phosphate [cytosol]. Glucan transport via ATP transporter, encoded by HBJIPAMK_00589 and HBJIPAMK_03731.
- ATP [cytosol] + L-Glutamate [extracellular space] + H2O [cytosol] -> ADP [cytosol] + L-Glutamate [cytosol] + H+ [cytosol] + Phosphate [cytosol]. L-glutamate transport via ABC system (EC 3.6.3.21), encoded by HBJIPAMK_01446 or HBJIPAMK_04152 or HBJIPAMK_05128 or (HBJIPAMK_01446 and HBJIPAMK_01447).
- L-Glutamate [extracellular space] + Sodium [extracellular space] -> L-Glutamate [cytosol] + Sodium [cytosol]. Na+/glutamate symport, encoded by HBJIPAMK_02546.
- ATP [cytosol] + Glycine betaine [extracellular space] + H2O [cytosol] -> ADP [cytosol] + Glycine betaine [cytosol] + H+ [cytosol] + Phosphate [cytosol]. Glycine betaine transport via ABC system, encoded by HBJIPAMK_01670 or HBJIPAMK_01671 or HBJIPAMK_03119 or HBJIPAMK_04248 or (HBJIPAMK_03971 and HBJIPAMK_03973) or (HBJIPAMK_03972 and HBJIPAMK_03973).
- ATP [cytosol] + Glycerol 3-phosphate [extracellular space] + H2O [cytosol] -> ADP [cytosol] + Glycerol 3-phosphate [cytosol] + H+ [cytosol] + Phosphate [cytosol]. Sn-Glycerol 3-phosphate transport via ABC system (EC 3.6.3.20), encoded by (HBJIPAMK_01674 and HBJIPAMK_01675 and HBJIPAMK_01676) or (HBJIPAMK_01163 and HBJIPAMK_01165 and HBJIPAMK_01600 and HBJIPAMK_03776).
- ATP [cytosol] + Glycine-glycine-glutamine tripeptide [extracellular space] + H2O [cytosol] -> ADP [cytosol] + Glycine-glycine-glutamine tripeptide [cytosol] + H+ [cytosol] + Phosphate [cytosol]. Tripeptide transport, no gene assigned.
- GMP [extracellular space] + H+ [extracellular space] -> GMP [cytosol] + H+ [cytosol]. GMP transport inout via proton symport, no gene assigned.
- ATP [cytosol] + Reduced glutathione [extracellular space] + H2O [cytosol] -> ADP [cytosol] + Reduced glutathione [cytosol] + H+ [cytosol] + Phosphate [cytosol]. Glutathione transport, encoded by HBJIPAMK_01446 or HBJIPAMK_05128 or (HBJIPAMK_01813 and HBJIPAMK_02967) or (HBJIPAMK_02845 and HBJIPAMK_03228) or (HBJIPAMK_03228 and HBJIPAMK_06137) or (HBJIPAMK_02845 and HBJIPAMK_03228 and HBJIPAMK_04060) or (HBJIPAMK_02845 and HBJIPAMK_03228 and HBJIPAMK_06028) or (HBJIPAMK_03228 and HBJIPAMK_04060 and HBJIPAMK_06137) or (HBJIPAMK_03228 and HBJIPAMK_06028 and HBJIPAMK_06137).
- Hydrogen sulfide [cytosol] <-> Hydrogen sulfide [extracellular space]. H2s transport (diffusion), spontaneous (no gene).
- ATP [cytosol] + H2O [cytosol] + Bicarbonate [extracellular space] -> ADP [cytosol] + H+ [cytosol] + Bicarbonate [cytosol] + Phosphate [cytosol]. Bicarbonate transport via ABC, no gene assigned.
- ATP [cytosol] + H2O [cytosol] + Hexanesulfonate [extracellular space] -> ADP [cytosol] + H+ [cytosol] + Hexanesulfonate [cytosol] + Phosphate [cytosol]. Hexanesulfonate transport via ABC system, encoded by HBJIPAMK_03820 and HBJIPAMK_03821 and HBJIPAMK_03822.
- ATP [cytosol] + H2O [cytosol] + L-Histidine [extracellular space] -> ADP [cytosol] + H+ [cytosol] + L-Histidine [cytosol] + Phosphate [cytosol]. L-histidine transport via ABC system (EC 3.6.3.21), encoded by HBJIPAMK_01446 or HBJIPAMK_04152 or HBJIPAMK_04311 or HBJIPAMK_05128.
- 4-Amino-5-hydroxymethyl-2-methylpyrimidine [extracellular space] + ATP [cytosol] + H2O [cytosol] -> 4-Amino-5-hydroxymethyl-2-methylpyrimidine [cytosol] + ADP [cytosol] + H+ [cytosol] + Phosphate [cytosol]. Hydroxymethl pyrimidine phosphate ABC transport, encoded by (HBJIPAMK_00561 and HBJIPAMK_03197) or (HBJIPAMK_03196 and HBJIPAMK_03197) or (HBJIPAMK_00561 and HBJIPAMK_03195 and HBJIPAMK_03197) or (HBJIPAMK_03195 and HBJIPAMK_03196 and HBJIPAMK_03197).
- 4-Hydroxyphenylacetate [extracellular space] + H+ [extracellular space] -> 4-Hydroxyphenylacetate [cytosol] + H+ [cytosol]. Ydroxyphenylacetate transport in via proton symporter, no gene assigned.
- H+ [extracellular space] + Hydroquinone [extracellular space] <-> H+ [cytosol] + Hydroquinone [cytosol]. Hydroquinone transport inout via proton symport, no gene assigned.
- Indole 3 acetaldehyde [cytosol] <-> Indole 3 acetaldehyde [extracellular space]. Indoleacetaldehyde transport  extracellular, no gene assigned.
- ATP [cytosol] + H2O [cytosol] + L-Isoleucine [extracellular space] -> ADP [cytosol] + H+ [cytosol] + L-Isoleucine [cytosol] + Phosphate [cytosol]. L-isoleucine transport via ABC system, encoded by HBJIPAMK_01446 or HBJIPAMK_04152 or HBJIPAMK_05128.
- ATP [cytosol] + H2O [cytosol] + Myo-Inositol [extracellular space] -> ADP [cytosol] + H+ [cytosol] + Myo-Inositol [cytosol] + Phosphate [cytosol]. Inositol transport in via ABC transport, encoded by HBJIPAMK_01086.
- ATP [cytosol] + H2O [cytosol] + Isethionate [extracellular space] -> ADP [cytosol] + H+ [cytosol] + Isethionate [cytosol] + Phosphate [cytosol]. Isethionate transport via ABC system, encoded by HBJIPAMK_03820 and HBJIPAMK_03821 and HBJIPAMK_03822.
- ATP [cytosol] + H2O [cytosol] + Potassium [extracellular space] -> ADP [cytosol] + H+ [cytosol] + Potassium [cytosol] + Phosphate [cytosol]. Potassium ABC transporter (EC 3.6.3.10, 3.6.3.12), encoded by HBJIPAMK_03350 or (HBJIPAMK_05582 and HBJIPAMK_05691 and HBJIPAMK_05692).
- ATP [cytosol] + H2O [cytosol] + Lactose [extracellular space] -> ADP [cytosol] + H+ [cytosol] + Lactose [cytosol] + Phosphate [cytosol]. Lactose transport via ABC system (import), encoded by HBJIPAMK_00589 or (HBJIPAMK_03146 and HBJIPAMK_03366 and HBJIPAMK_05494) or (HBJIPAMK_03614 and HBJIPAMK_03615 and HBJIPAMK_03616).
- L-Cysteate [extracellular space] + ATP [cytosol] + H2O [cytosol] -> L-Cysteate [cytosol] + ADP [cytosol] + H+ [cytosol] + Phosphate [cytosol]. Cysteate transport via ABC system, encoded by HBJIPAMK_03820 and HBJIPAMK_03821 and HBJIPAMK_03822.
- ATP [cytosol] + H2O [cytosol] + L-Leucine [extracellular space] -> ADP [cytosol] + H+ [cytosol] + L-Leucine [cytosol] + Phosphate [cytosol]. L-leucine transport via ABC system, encoded by HBJIPAMK_01446 or HBJIPAMK_04152 or HBJIPAMK_05128.

Subsystem: Transport